One subsystem of Path2Models BMID000000141208, a genome-scale metabolic model of Salmonella heidelberg (strain SL476): 4 reactions and 1 gene.
The model assigns no subsystems; reactions are grouped by the KEGG pathway of their KEGG reaction, so a group may be only a fragment of its pathway. Arrows are two-way because the pipeline did not curate directions.

- 1-alkyl-sn-glycero-3-phosphocholine + fatty acid anion <=> 2-acyl-1-alkyl-sn-glycero-3-phosphocholine + H2O in the intracellular. Plasmanylcholine 2-acylhydrolase (EC 3.1.1.4), encoded by SeHA_C4284.
- 1-alkyl-sn-glycero-3-phosphocholine + acyl-CoA <=> CoA + 2-acyl-1-alkyl-sn-glycero-3-phosphocholine in the intracellular. Acyl-CoA:1-alkyl-sn-glycero-3-phosphocholine O-acyltransferase (EC 2.3.1.23, 2.3.1.63), encoded by SeHA_C4284.
- 1-(alk-1-enyl)-sn-glycero-3-phosphoethanolamine + fatty acid anion <=> 1-(alk-1-enyl)-2-acyl-sn-glycero-3-phosphoethanolamine + H2O in the intracellular. Plasmenylethanolamine 2-acylhydrolase (EC 3.1.1.4), encoded by SeHA_C4284.
- CoA + 1-(alk-1-enyl)-2-acyl-sn-glycero-3-phosphoethanolamine <=> acyl-CoA + 1-(alk-1-enyl)-sn-glycero-3-phosphoethanolamine in the intracellular. Acyl-CoA:1-alkenylglycerophosphoethanolamine O-acyltransferase (EC 2.3.1.121), encoded by SeHA_C4284.

Subsystem: Ether lipid metabolism